One subsystem of Mycoplasma_pneumoniae_M129_SEED_model (yw595/SEED), a genome-scale metabolic model of Mycoplasmoides pneumoniae M129: 11 reactions and 11 genes.
The model file names no subsystems; reactions are grouped by the subsystem or pathway that their identifiers have in BiGG, VMH, KEGG or MetaCyc, so a group may be only a fragment of its pathway.

reaction | equation | compartment | EC | gene rule | PMID
Protein-N(pai)-phosphohistidine:sugar N(pai)-phosphotransferase | D-Glucose + H+ + Protein N-pros-phosphohistidine => D-glucose-6-phosphate + Protein histidine | cytosol | 2.7.1.69 | peg.207 | -
alpha-D-Glucose 1-phosphate 1,6-phosphomutase | Glucose-1-phosphate <=> D-glucose-6-phosphate | cytosol | 5.4.2.5 | peg.66 | -
D-Glyceraldehyde-3-phosphate ketol-isomerase | Glyceraldehyde3-phosphate <=> Glycerone-phosphate | cytosol | 5.3.1.1 | peg.630 | -
D-Glyceraldehyde-3-phosphate:NAD+ oxidoreductase(phosphorylating) | NAD + Phosphate + Glyceraldehyde3-phosphate <=> NADH + 1,3-Bisphospho-D-glycerate | cytosol | 1.2.1.13 | peg.430 | -
ATP:3-phospho-D-glycerate 1-phosphotransferase | ATP + H+ + 3-Phosphoglycerate <=> ADP + 1,3-Bisphospho-D-glycerate | cytosol | 2.7.2.3 | peg.429 | -
2-Phospho-D-glycerate 2,3-phosphomutase | 2-Phospho-D-glycerate <=> 3-Phosphoglycerate | cytosol | 5.4.2.4 | peg.629 | -
2-Phospho-D-glycerate hydro-lyase | 2-Phospho-D-glycerate <=> H2O + Phosphoenolpyruvate | cytosol | 4.2.1.11 | peg.607 | -
ATP:pyruvate O2-phosphotransferase | ATP + Pyruvate <=> ADP + Phosphoenolpyruvate | cytosol | 2.7.1.40 | peg.303 | -
(S)-Lactate:NAD+ oxidoreductase | NAD + L-Lactate <=> NADH + Pyruvate + H+ | cytosol | 1.1.1.27 | peg.675 | -
acetyl-CoA:enzyme N6-(dihydrolipoyl)lysine S-acetyltransferase | Acetyl-CoA + Dihydrolipoamide <=> CoA + S-Acetyldihydrolipoamide | cytosol | 2.3.1.12 | peg.391 | -
Ethanol:NAD+ oxidoreductase | NAD + Ethanol <=> NADH + H+ + Acetaldehyde | cytosol | 1.1.1.1 | peg.565 | -

Subsystem: Glycolysis / Gluconeogenesis